A KEGG organism pathway
Organism: Rickettsia bellii OSU 85-389 (Prokaryotes > Bacteria > Alphaproteobacteria > Rickettsia)
Projected from a reference pathway through KEGG orthologs, so not all of it need apply to this organism.

Interactions and regulation (reference wiring, genes placed by orthology)
A1I_01345 [lpxA] activates KDO2-lipid A.

Genes
A1I_01430: Periplasmic serine protease [K04771; EC 3.4.21.107]
A1I_06660: Type I secretion outer membrane protein TolC [K12340]
A1I_01345: UDP-N-acetylglucosamine acyltransferase [K00677; EC 2.3.1.129]

The pathway described above: Cationic antimicrobial peptide (CAMP) resistance - Rickettsia bellii OSU 85-389
KEGG pathway rbo01503
Class: Human Diseases > Drug resistance: antimicrobial
